Roseibacterium-elongatum (paromita98/RECONSTRUCTION-OF-GENOME-SCALE-METABOLIC-MODEL): L-proline biosynthesis III
Organism: Roseicyclus elongatus
8 reactions and 1 gene.

1. L-Ornithine:2-oxo-acid aminotransferase (rxn00467_c0), EC 2.6.1.13
   2-Oxoglutarate + Ornithine ⇌ L-Glutamate + L-Glutamate5-semialdehyde  (cytosol)

2. L-glutamate 5-semialdehyde dehydratase (spontaneous) (rxn02374_c0)
   L-Glutamate5-semialdehyde → H2O + H+ + 1-Pyrroline-5-carboxylate  (cytosol)

3. L-Proline:NAD+ 5-oxidoreductase (rxn00929_c0), EC 1.5.1.2
   2 H+ + NADH + 1-Pyrroline-5-carboxylate → NAD + L-Proline  (cytosol)

4. proline oxidase (rxn13741_c0), EC 1.5.5.2
   L-Proline + Ubiquinone-8 → H+ + 1-Pyrroline-5-carboxylate + Ubiquinol-8  (cytosol)
   Genes: NZ_CP004372_1_2948717_2951722

5. L-Proline:NADP+ 5-oxidoreductase (rxn00931_c0), EC 1.5.1.2
   2 H+ + NADPH + 1-Pyrroline-5-carboxylate → NADP + L-Proline  (cytosol)

6. L-ornithine:2-oxoglutarate aminotransferase (rxn00468_c0), EC 2.6.1.13
   2-Oxoglutarate + Ornithine → H2O + H+ + L-Glutamate + 3,4-Dihydro-2H-Pyrrole-2-carboxylate  (cytosol)

7. trans-4-Hydroxy-L-proline:NAD+ 5-oxidoreductase (rxn02356_c0), EC 1.5.1.2
   NAD + trans-4-Hydroxy-L-proline → 2 H+ + NADH + 3-Hydroxy-L-1-pyrroline-5-carboxylate  (cytosol)

8. trans-4-Hydroxy-L-proline:NADP+ 5-oxidoreductase (rxn02358_c0), EC 1.5.1.2
   NADP + trans-4-Hydroxy-L-proline → 2 H+ + NADPH + 3-Hydroxy-L-1-pyrroline-5-carboxylate  (cytosol)